EMBL GEMs Loktanella vestfoldensis SMR4r: Aromatic Acid Breakdown
Organism: Loktanella vestfoldensis SMR4r
3 reactions and 4 genes.
The model file names no subsystems; reactions are grouped by the subsystem or pathway that their identifiers have in BiGG, VMH, KEGG or MetaCyc, so a group may be only a fragment of its pathway.

1. HPA permease
   H+ [periplasm] + 3 Hydroxyphenylacetic acid [periplasm] => H+ [cytosol] + 3 Hydroxyphenylacetic acid [cytosol]
   Genes: WP_087208763.1

2. HPA monooxygenase, EC 1.14.14.9
   H+ + NADH + O2 + 3 Hydroxyphenylacetic acid => H2O + NAD+ + 3-4-Dihydroxyphenylacetate  (cytosol)
   Genes: WP_087210031.1 and WP_087213152.1

3. Phenylacetic acid transport via outer membrane porin
   Phenylacetic acid [extracellular space] <=> Phenylacetic acid [periplasm]
   Genes: WP_087206247.1

Genes: WP_087208763.1, WP_087210031.1, WP_087213152.1, WP_087206247.1